# Cardiolipin Biosynthesis CL(i-13:0/16:0/i-17:0/i-20:0) (PW321183)

Organism: Mus musculus
Category: Metabolic
Propagated by homology from PW237321

## Description
Cardiolipin (CL) is an important component of the inner mitochondrial membrane where it constitutes about 20% of the total lipid composition. It is essential for the optimal function of numerous enzymes that are involved in mitochondrial energy metabolism (Wikipedia). Cardiolipin biosynthesis occurs mainly in the mitochondria, but there also exists an alternative synthesis route for CDP-diacylglycerol that takes place in the endoplasmic reticulum. This second route may supplement this pathway. All membrane-localized enzymes are coloured dark green in the image. First, dihydroxyacetone phosphate (or glycerone phosphate) from glycolysis is used by the cytosolic enzyme glycerol-3-phosphate dehydrogenase [NAD(+)] to synthesize sn-glycerol 3-phosphate. Second, the mitochondrial outer membrane enzyme glycerol-3-phosphate acyltransferase esterifies an acyl-group to the sn-1 position of sn-glycerol 3-phosphate to form 1-acyl-sn-glycerol 3-phosphate (lysophosphatidic acid or LPA). Third, the enzyme 1-acyl-sn-glycerol-3-phosphate acyltransferase converts LPA into phosphatidic acid (PA or 1,2-diacyl-sn-glycerol 3-phosphate) by esterifying an acyl-group to the sn-2 position of the glycerol backbone. PA is then transferred to the inner mitochondrial membrane to continue cardiolipin synthesis. Fourth, magnesium-dependent phosphatidate cytidylyltransferase catalyzes the conversion of PA into CDP-diacylglycerol. Fifth, CDP-diacylglycerol--glycerol-3-phosphate 3-phosphatidyltransferase synthesizes phosphatidylglycerophosphate (PGP). Sixth, phosphatidylglycerophosphatase and protein-tyrosine phosphatase dephosphorylates PGP to form phosphatidylglycerol (PG). Last, cardiolipin synthase catalyzes the synthesis of cardiolipin by transferring a phosphatidyl group from a second CDP-diacylglycerol to PG. It requires a divalent metal cation cofactor.

## Reactions among these elements
1. Dihydroxyacetone phosphate + NADH => Glycerol 3-phosphate + NAD; catalysed by Glycerol-3-phosphate dehydrogenase [NAD(+)], cytoplasmic (Gpd1)
2. Isotridecanoyl-CoA + Glycerol 3-phosphate => Coenzyme A + LysoPA(i-13:0/0:0); catalysed by Glycerol-3-phosphate acyltransferase

## Proteins
Glycerol-3-phosphate dehydrogenase [NAD(+)], cytoplasmic (Gpd1, P13707); Glycerol-3-phosphate dehydrogenase [NAD(+)], cytoplasmic (Gpd1, Q5DTS5); 1-Acyl-sn-glycerol-3-phosphate acyltransferase epsilon (Agpat5, Q9D1E8); 1-acyl-sn-glycerol-3-phosphate acyltransferase epsilon (Agpat5, Q8CGN6); Phosphatidate cytidylyltransferase 2 (Cds2, Q99L43); Phosphatidate cytidylyltransferase 2 (Cds2, Q6NSU1); CDP-diacylglycerol--glycerol-3-phosphate 3-phosphatidyltransferase, mitochondrial (Pgs1, Q8BHF7); CDP-diacylglycerol--glycerol-3-phosphate 3-phosphatidyltransferase, mitochondrial (Pgs1, Q8R4R7); Phosphatidylglycerophosphatase and protein-tyrosine phosphatase 1 (Ptpmt1, Q66GT5); Phosphatidylglycerophosphatase and protein-tyrosine phosphatase 1 (Ptpmt1, Q9D622); Glycerol-3-phosphate acyltransferase; Cardiolipin synthase

## Genes in the diagram
Gpam, Crls1

## Metabolites
CDP-DG(i-17:0/i-20:0); Coenzyme A; Cytidine monophosphate; Cytidine triphosphate; Dihydroxyacetone phosphate; Glycerol 3-phosphate; Hydrogen Ion; Isotridecanoyl-CoA; LysoPA(i-13:0/0:0); NAD; NADH; PG(16:0/16:0); Phosphate; Pyrophosphate; Water